Flavone and flavonol biosynthesis in Arabidopsis thaliana
Subsystem of Arabidopsis (sysbiolux/ISB705MetabolicNetworkModeling), a genome-scale metabolic model of Arabidopsis thaliana. It holds 4 reactions and 3 genes.
The model file names no subsystems; reactions are grouped by the subsystem or pathway that their identifiers have in BiGG, VMH, KEGG or MetaCyc, so a group may be only a fragment of its pathway.

1. S-Adenosyl-L-methionine:3,5,7,3',4'-pentahydroxyfavone
   H+ + S-Adenosyl-L-homocysteine + 3',4',5,7-Tetrahydroxy-3-methoxyflavone → S-Adenosyl-L-methionine + Quercetin  (cytoplasm)
   Genes: OMT1 [AT5G54160]

2. UDPglucose:flavonol 3-O-D-glucosyltransferase
   UDP-glucose + Quercetin → H+ + UDP + Quercetin 3-O-glucoside  (cytoplasm)
   Genes: UGT78D2 [AT5G17050]

3. UDP-L-rhamnose:flavonol-3-O-D-glucoside L-rhamnosyltransferase
   H+ + UDP + Rutin ⇌ Quercetin 3-O-glucoside + UDP-L-rhamnose  (cytoplasm)
   Genes: UGT78D1 [AT1G30530]

4. UDPglucose:flavonol 3-O-D-glucosyltransferase
   H+ + UDP + Astragalin → UDP-glucose + Kaempferol  (cytoplasm)
   Genes: UGT78D2 [AT5G17050]

Genes: OMT1, UGT78D2, UGT78D1